One subsystem of Kavšček2015 - Genome-scale metabolic model of Yarrowia lipolytica (iMK735) (27410/group-assingment-team-10), a genome-scale metabolic model of Yarrowia lipolytica CLIB122: 24 reactions and 12 genes.

1. 2 aceto 2 hydroxybutanoate synthase mitochondrial, EC 2.2.1.6
   2 Oxobutanoate + H + Pyruvate => S 2 Aceto 2 hydroxybutanoate + CO2  (mitochondria)
   Genes: YALI0C09636g and YALI0C00253g

2. ketol acid reductoisomerase 2 Aceto 2 hydroxybutanoate mitochondrial, EC 1.1.1.86
   S 2 Aceto 2 hydroxybutanoate + H + Nicotinamide adenine dinucleotide phosphate reduced => R 2 3 Dihydroxy 3 methylpentanoate + Nicotinamide adenine dinucleotide phosphate  (mitochondria)
   Genes: YALI0D03135g

3. dihydroxy acid dehydratase 2 3 dihydroxy 3 methylpentanoate mitochondrial, EC 4.2.1.9
   R 2 3 Dihydroxy 3 methylpentanoate => S 3 Methyl 2 oxopentanoate + H2O  (mitochondria)
   Genes: YALI0C23408g

4. isoleucine transaminase mitochondrial, EC 2.6.1.42
   2 Oxoglutarate + L Isoleucine <=> S 3 Methyl 2 oxopentanoate + L Glutamate  (mitochondria)
   Genes: YALI0D01265g

5. leucine transaminase mitochondrial, EC 2.6.1.42
   2 Oxoglutarate + L Leucine <=> 4 Methyl 2 oxopentanoate + L Glutamate  (mitochondria)
   Genes: YALI0D01265g

6. acetolactate synthase mitochondrial, EC 2.2.1.6
   H + 2 Pyruvate => S 2 Acetolactate + CO2  (mitochondria)
   Genes: YALI0C09636g and YALI0C00253g

7. acetohydroxy acid isomeroreductase mitochondrial, EC 1.1.1.86
   S 2 Acetolactate + H + Nicotinamide adenine dinucleotide phosphate reduced => R 2 3 Dihydroxy 3 methylbutanoate + Nicotinamide adenine dinucleotide phosphate  (mitochondria)
   Genes: YALI0D03135g

8. dihydroxy acid dehydratase 2 3 dihydroxy 3 methylbutanoate mitochondrial, EC 4.2.1.9
   R 2 3 Dihydroxy 3 methylbutanoate => 3 Methyl 2 oxobutanoate + H2O  (mitochondria)
   Genes: YALI0C23408g

9. 2 isopropylmalate synthase mitochondrial, EC 2.3.3.13
   3 Methyl 2 oxobutanoate + Acetyl CoA + H2O => 3 Carboxy 3 hydroxy 4 methylpentanoate + Coenzyme A + H  (mitochondria)
   Genes: YALI0B07447g

10. isoleucine transaminase, EC 2.6.1.42
   2 Oxoglutarate + L Isoleucine <=> S 3 Methyl 2 oxopentanoate + L Glutamate  (cytosol)
   Genes: YALI0D01265g

11. leucine transaminase, EC 2.6.1.42
   2 Oxoglutarate + L Leucine <=> 4 Methyl 2 oxopentanoate + L Glutamate  (cytosol)
   Genes: YALI0D01265g

12. valine transaminase, EC 2.6.1.42
   2 Oxoglutarate + L Valine <=> 3 Methyl 2 oxobutanoate + L Glutamate  (cytosol)
   Genes: YALI0D01265g

13. 2 isopropylmalate synthase, EC 2.3.3.13
   3 Methyl 2 oxobutanoate + Acetyl CoA + H2O => 3 Carboxy 3 hydroxy 4 methylpentanoate + Coenzyme A + H  (cytosol)
   Genes: YALI0B07447g

14. 2 isopropylmalate hydratase, EC 4.2.1.33
   2 Isopropylmaleate + H2O <=> 3 Carboxy 3 hydroxy 4 methylpentanoate  (cytosol)
   Genes: YALI0B01364g

15. Isoleucyl tRNA synthetase, EC 6.1.1.5
   ATP + L Isoleucine + tRNA Ile => AMP + L Isoleucyl tRNA Ile + Diphosphate  (cytosol)
   Genes: YALI0C10780g and YALI0A00264g

16. isoleucyl tRNA synthetase mitochondrial, EC 6.1.1.5
   ATP + L Isoleucine + tRNA Ile => AMP + L Isoleucyl tRNA Ile + Diphosphate  (mitochondria)
   Genes: YALI0C10780g and YALI0A00264g

17. 3 isopropylmalate dehydrogenase, EC 1.1.1.85
   3 Carboxy 2 hydroxy 4 methylpentanoate + Nicotinamide adenine dinucleotide => 3 Carboxy 4 methyl 2 oxopentanoate + H + Nicotinamide adenine dinucleotide reduced  (cytosol)

18. 2 Oxo 4 methyl 3 carboxypentanoate decarboxylation, EC 2.6.1.42
   3 Carboxy 4 methyl 2 oxopentanoate + H => 4 Methyl 2 oxopentanoate + CO2  (cytosol)
   Genes: YALI0D01265g

19. 3 isopropylmalate dehydratase, EC 4.2.1.33
   3 Carboxy 2 hydroxy 4 methylpentanoate <=> 2 Isopropylmaleate + H2O  (cytosol)
   Genes: YALI0B01364g

20. Leucyl tRNA synthetase, EC 6.1.1.4
   ATP + L Leucine + tRNA Leu => AMP + L Leucyl tRNA Leu + Diphosphate  (cytosol)
   Genes: YALI0F02299g or YALI0E24607g

21. leucyl tRNA synthetase mitochondrial, EC 6.1.1.4
   ATP + L Leucine + tRNA Leu => AMP + L Leucyl tRNA Leu + Diphosphate  (mitochondria)
   Genes: YALI0F02299g or YALI0E24607g

22. 2 oxo 4 methyl 3 carboxypentanoate decarboxylation, EC 2.6.1.42
   3 Carboxy 4 methyl 2 oxopentanoate + H => 4 Methyl 2 oxopentanoate + CO2  (mitochondria)
   Genes: YALI0D01265g

23. Valyl tRNA synthetase, EC 6.1.1.9
   ATP + tRNA Val + L Valine => AMP + Diphosphate + L Valyl tRNA Val  (cytosol)
   Genes: YALI0F20218g

24. valyl tRNA synthetase mitochondrial, EC 6.1.1.9
   ATP + tRNA Val + L Valine => AMP + Diphosphate + L Valyl tRNA Val  (mitochondria)
   Genes: YALI0F20218g

Genes: YALI0C09636g, YALI0C00253g, YALI0C23408g, YALI0D01265g, YALI0C10780g, YALI0A00264g, YALI0B01364g, YALI0B07447g, YALI0D03135g, YALI0F02299g, YALI0E24607g, YALI0F20218g

Subsystem: Valine, Leucine, and Isoleucine Metabolism